AGORA2 Streptococcus mutans TCI 123: Urea cycle
Organism: Streptococcus mutans TCI 123
7 reactions and 8 genes.

- Acetyl-CoA + L-glutamate → N-acetyl-L-glutamate(2-) + Coenzyme A + proton in the cytosol. N-acetylglutamate synthase (EC 2.3.1.1), encoded by K73_RS0103015.
- 2-acetamido-5-oxopentanoate + Nicotinamide adenine dinucleotide phosphate + hydrogenphosphate ⇌ N-acetyl-L-gamma-glutamyl phosphate(3-) + proton + Nicotinamide adenine dinucleotide phosphate - reduced in the cytosol. N-acetyl-g-glutamyl-phosphate reductase (EC 1.2.1.38), encoded by K73_RS0103010 or WP_019318749.1.
- L-Glutamate 5-semialdehyde → 1-Pyrroline-5-carboxylate + Water + proton in the cytosol. L-Glutamate 5-Semialdehyde Dehydratase (Spontaneous), no gene assigned.
- L-arginine + Glycine ⇌ guanidinoacetic acid + Ornithine in the cytosol. Glycine Amidinotransferase, Cytosolic (EC 2.1.4.1), encoded by K73_RS0102215.
- Carbamoyl phosphate + Ornithine ⇌ L-citrulline + proton + hydrogenphosphate in the cytosol. ornithine carbamoyltransferase (EC 2.1.3.3), encoded by K73_RS0102550 or WP_002264700.1.
- proton + Ornithine → Carbon dioxide + Putrescine in the cytosol. Ornithine Decarboxylase (EC 4.1.1.17), encoded by K73_RS0107750 or WP_019321325.1.
- S-Adenosylmethioninamine + Putrescine → 5-Methylthioadenosine + proton + Spermidine in the cytosol. Spermidine Synthase (EC 2.5.1.16), no gene assigned.